Cardiolipin Biosynthesis CL(14:1(11Z)/16:0/16:1(9Z)/18:1(9Z)) (SMP0009144, PW010002)

Organism: Saccharomyces cerevisiae
Category: Metabolic

Reactions and transport:
1. Hydrogen Ion + Glycerone phosphate + NADPH => NADP + Glycerol 3-phosphate
2. (2E)-Hexadecenoyl-CoA + Glycerol 3-phosphate => Coenzyme A + 1-palmitoylglycerol 3-phosphate; catalysed by Glycerol-3-phosphate O-acyltransferase (GPT2, SCT1)
3. Palmityl-CoA + 1-palmitoylglycerol 3-phosphate => Coenzyme A + PA(14:1(11Z)/16:0); catalysed by oleoyl-CoA: lysophosphatidate acyltransferase (LOA1, ALE1, TGL4, SLC1, TGL5)
4. Transport: PA(14:1(11Z)/16:0) [Mitochondrial Outer Membrane] => PA(14:1(11Z)/16:0) [Inner Membrane]; transporter: Ups1/Mdm35p heterodimer (UPS1, MDM35)
5. Transport: PA(14:1(11Z)/16:0) [Endoplasmic Reticulum] => PA(14:1(11Z)/16:0) [Mitochondrial Outer Membrane]; transporter: ERMES COMPLEX (MMM1, MDM12, MDM10, MDM34)
6. PA(14:1(11Z)/16:0) + Cytidine triphosphate + Hydrogen Ion => CDP-DG(14:1(11Z)/16:0) + Pyrophosphate; catalysed by Phosphatidate cytidylyltransferase (CDS1, TAM41); EC 2.7.7.41
7. CDP-DG(14:1(11Z)/16:0) + Glycerol 3-phosphate => Cytidine monophosphate + PGP(14:1(11Z)/16:0) + Hydrogen Ion; catalysed by CDP-diacylglycerol--glycerol-3-phosphate 3-phosphatidyltransferase (PGS1); EC 2.7.8.5
8. Water + PGP(14:1(11Z)/16:0) => PG(14:1(11Z)/16:0) + Phosphate; catalysed by Phosphatidylglycerophosphatase GEP4, mitochondrial (GEP4); EC 3.1.3.27
9. PG(14:1(11Z)/16:0) + CDP-DG(16:1(9Z)/18:1(9Z)) => Cytidine monophosphate + Hydrogen Ion + CL(14:1(11Z)/16:0/16:1(9Z)/18:1(9Z)); catalysed by Cardiolipin synthase (CMP-forming) (CRD1); EC 2.7.8.41
10. CL(14:1(11Z)/16:0/16:1(9Z)/18:1(9Z)) => CL(14:1(11Z)/16:0/16:1(9Z)/18:1(9Z)) (the change is not specified)
11. CL(14:1(11Z)/16:0/16:1(9Z)/18:1(9Z)) => 1-MLCL(0:0/16:0/16:0/16:0); catalysed by lipase Cldp1 (CENPK1137D_3078)
12. 1-MLCL(0:0/16:0/16:0/16:0) => 2-MLCL(16:0/16:0/16:0/0:0)
13. 2-MLCL(16:0/16:0/16:0/0:0) => 2-MLCL(16:0/16:0/16:0/0:0) (the change is not specified)
14. 2-MLCL(16:0/16:0/16:0/0:0) => CL(14:1(11Z)/16:0/16:1(9Z)/18:1(9Z)); catalysed by transacylase Taz1p (CENPK1137D_1833)

Proteins:
Glycerol-3-phosphate O-acyltransferase 2 (GPT2, P36148); Glycerol-3-phosphate O-acyltransferase 1 (SCT1, P32784); acyl-CoA:lyso-phospholipid acyltransferase (ALE1, Q08548); Probable 1-acyl-sn-glycerol-3-phosphate acyltransferase (SLC1, P33333); Lipase 4 (TGL4, P36165); Lysophosphatidic acid:oleoyl-CoA acyltransferase 1 (LOA1, Q06508); Lipase 5 (TGL5, Q12043); CDP-diacylglycerol--glycerol-3-phosphate 3-phosphatidyltransferase (PGS1, P25578); Phosphatidate cytidylyltransferase, mitochondrial (TAM41, P53230); Phosphatidylglycerophosphatase GEP4, mitochondrial (GEP4, P38812); Protein UPS1, mitochondrial (UPS1, Q05776); Mitochondrial distribution and morphology protein 34 (MDM34, P53083); Phosphatidate cytidylyltransferase (CDS1, P38221); Mitochondrial distribution and morphology protein 35 (MDM35, O60200); Maintenance of mitochondrial morphology protein 1 (MMM1, P41800); Mitochondrial distribution and morphology protein 10 (MDM10, P18409); Mitochondrial distribution and morphology protein 12 (MDM12, Q92328); Cardiolipin synthase (CMP-forming) (CRD1, Q07560); lipase Cldp1 (CENPK1137D_3078, N1P9W4); transacylase Taz1p (CENPK1137D_1833, N1NWI7)

Metabolites:
(2E)-Hexadecenoyl-CoA; 1-MLCL(0:0/16:0/16:0/16:0); 1-palmitoylglycerol 3-phosphate; 2-MLCL(16:0/16:0/16:0/0:0); CDP-DG(14:1(11Z)/16:0); CDP-DG(16:1(9Z)/18:1(9Z)); CL(14:1(11Z)/16:0/16:1(9Z)/18:1(9Z)); Coenzyme A; Cytidine monophosphate; Cytidine triphosphate; Glycerol 3-phosphate; Glycerone phosphate; Hydrogen Ion; NADP; NADPH; PA(14:1(11Z)/16:0); PG(14:1(11Z)/16:0); PGP(14:1(11Z)/16:0); Palmityl-CoA; Phosphate; Pyrophosphate; Water

Summary:
The biosynthesis of cardiolipin (CL) begins in the endoplasmic reticulum. Glycerone phosphate interacts with an NADPH resulting in the release of NADP and glycerol 3-phosphate. Glycerol 3-phosphate reacts with glycerol-3-phosphate O-acyltransferase resulting in the release of 1-acyl-sn-glycerol 3-phosphate (lysophosphatidic acid or LysoPA). The resulting compound reacts with an acyl-CoA via lysophosphatidate acyltransferase, resulting in the release of a phosphatidic acid (PA or 1,2-diacyl-sn-glycerol 3-phosphate). Phosphatidic acid is transported to the mitochondrial outer membrane. Once in, it gets transported into the mitochondrial inner membrane. The phosphatidic acid reacts with cytidine triphosphate through a phosphatidate cytidyltransferase resulting in the release of a CDP-diacylglycerol (CDP-DG). The resulting compound reacts with a glycerol 3-phosphate through a CDP-diacylglycerol-glycerol-3-phosphate 3-phosphatidyltransferase resulting in the release of cytidine monophosphate and phosphatidylglycerophosphate (PGP). PGP reacts with phosphatidylglycerophosphatase GEP4 resulting in the release of phosphatidylglycerol (PG). PG reacts with a CDP-DG through a cardiolipin synthase resulting in the release of CL and cytidine monophosphate. Cardiolipin remodelling begins with the removal of an acyl chain to form 1-monolysocardiolipin (1-MLCL) via the lipase Cld1p. This is followed by the enzyme Taz1p transferring an acyl chain from a phospholipid (e.g. phosphatidylcholine) to reform cardiolipin.